Haemophilus_parainfluenzae (ChildrenGutMicrobialGEMs): Reactions with no subsystem (part 2 of 3)
Organism: Parahaemophilus parainfluenzae
521 reactions.

- CoA + 12-methyl-tridecanoyl-ACP ⇌ ACP + fa1coa in the cytosol. 12-methyl-tridecanoyl-ACP:[acyl-carrier-protein] transferase (EC 2.3.1.0), no gene assigned.
- Glycerol-3-phosphate + fa1coa → CoA + 1-isotetradecanoyl-sn-glycerol 3-phosphate in the cytosol. isotetradecanoyl-glycerol-3-phosphate O-acyltransferase (EC 2.3.1.15), no gene assigned.
- fa1coa + 1-isotetradecanoyl-sn-glycerol 3-phosphate → CoA + 1,2-diisotetradecanoyl-sn-glycerol 3-phosphate in the cytosol. isotetradecanoyl-1-acylglycerol-3-phosphate O-acyltransferase (EC 2.3.1.51), no gene assigned.
- ATP + 1,2-Diisotetradecanoyl-sn-glycerol ⇌ ADP + 1,2-diisotetradecanoyl-sn-glycerol 3-phosphate in the cytosol. isotetradecanoyl-Diacylglycerol kinase (EC 2.7.1.107), no gene assigned.
- CTP + 1,2-diisotetradecanoyl-sn-glycerol 3-phosphate ⇌ PPi + CDP-1,2-diisotetradecanoylglycerol in the cytosol. isotetradecanoyl-phosphatidate cytidylyltransferase (EC 2.7.7.41), no gene assigned.
- Glycerol-3-phosphate + CDP-1,2-diisotetradecanoylglycerol ⇌ CMP + Diisotetradecanoylphosphatidylglycerophosphate in the cytosol. isotetradecanoyl-CDPdiacylglycerol:sn-glycerol-3-phosphate 3-phosphatidyltransferase (EC 2.7.8.5), no gene assigned.
- H2O + Diisotetradecanoylphosphatidylglycerophosphate → H+ + Phosphate + Diisotetradecanoylphosphatidylglycerol in the cytosol. isotetradecanoyl-Phosphatidylglycerophosphate phosphohydrolase (EC 3.1.3.27), no gene assigned.
- L-Serine + CDP-1,2-diisotetradecanoylglycerol → H+ + CMP + Diisotetradecanoylphosphatidylserine in the cytosol. isotetradecanoyl-CDPdiacylglycerol-serine O-phosphatidyltransferase (EC 2.7.8.8), no gene assigned.
- 2 H+ + Diisotetradecanoylphosphatidylserine ⇌ CO2 + Diisotetradecanoylphosphatidylethanolamine in the cytosol. isotetradecanoyl-phosphatidylserine decarboxylase (EC 4.1.1.65), no gene assigned.
- CoA + 12-methyl-tetra-decanoyl-ACP ⇌ ACP + fa4coa in the cytosol. 12-methyl-tetra-decanoyl-ACP:[acyl-carrier-protein] transferase (EC 2.3.1.0), no gene assigned.
- ACP + 2-Methylbutyryl-CoA ⇌ CoA + 2-methylbutyryl-ACP in the cytosol. 2-methylbutanoyl-CoA:[acyl-carrier-protein] transferase (EC 2.3.1.0), no gene assigned.
- H+ + Malonyl-acyl-carrierprotein- + 2-methylbutyryl-ACP → ACP + CO2 + 4-methyl-3-oxo-hexanoyl-ACP in the cytosol. 4-methyl-3-oxo-hexanoyl-ACP:malonyl-[acyl-carrier-protein] C-acyltransferase (decarboxylating) (EC 2.3.1.0), no gene assigned.
- CoA + Myristoyl-ACP ⇌ ACP + Myristoyl-CoA in the cytosol. tetradecanoyl-ACP:[acyl-carrier-protein] transferase (EC 2.3.1.1), no gene assigned.
- CoA + 15-methyl-hexa-decanoyl-ACP ⇌ ACP + fa11coa in the cytosol. 15-methyl-hexa-decanoyl-ACP:[acyl-carrier-protein] transferase (EC 2.3.1.0), no gene assigned.
- H2O + ACP + 2 NADP + CO2 + Myristoyl-ACP → 3 H+ + 2 NADPH + Malonyl-acyl-carrierprotein- + Dodecanoyl-ACP in the cytosol. fatty-acyl-ACP synthase (n-C14:0ACP), mitochondrial, encoded by unknown gene.
- Dodecanoyl-ACP + 1-dodecanoyl-sn-glycerol 3-phosphate → ACP + 1,2-didodecanoyl-sn-glycerol 3-phosphate in the cytosol. 1-tetradecanoyl-sn-glycerol 3-phosphate O-acyltransferase (n-C12:0) (EC 2.3.1.51), no gene assigned.
- ATP + 1,2-Diacyl-sn-glycerol didodecanoyl ⇌ ADP + 1,2-didodecanoyl-sn-glycerol 3-phosphate in the cytosol. diacylglycerol kinase (n-C12:0) (EC 2.7.1.107), no gene assigned.
- CTP + 1,2-didodecanoyl-sn-glycerol 3-phosphate ⇌ PPi + CDP-1,2-didodecanoylglycerol in the cytosol. CDP-diacylglycerol synthetase (n-C12:0) (EC 2.7.7.41), no gene assigned.
- Glycerol-3-phosphate + CDP-1,2-didodecanoylglycerol ⇌ CMP + Phosphatidylglycerophosphate didodecanoyl in the cytosol. Phosphatidylglycerol synthase (n-C12:0) (EC 2.7.8.5), no gene assigned.
- H2O + Phosphatidylglycerophosphate didodecanoyl → H+ + Phosphate + Phosphatidylglycerol didodecanoyl in the cytosol. phosphatidylglycerol phosphate phosphatase (n-C14:0) (EC 3.1.3.27), no gene assigned.
- L-Serine + CDP-1,2-didodecanoylglycerol → H+ + CMP + phosphatidylserine didodecanoyl in the cytosol. Phosphatidylserine syntase (n-C12:0) (EC 2.7.8.8), no gene assigned.
- 2 H+ + phosphatidylserine didodecanoyl ⇌ CO2 + phosphatidylethanolamine didodecanoyl in the cytosol. Phosphatidylserine decarboxylase (n-C12:0) (EC 4.1.1.65), no gene assigned.
- Glycerol-3-phosphate + Dodecanoyl-ACP → ACP + 1-dodecanoyl-sn-glycerol 3-phosphate in the cytosol. glycerol-3-phosphate acyltransferase (C12:0) (EC 2.3.1.15), no gene assigned.
- H2O + 1-dodecanoyl-sn-glycerol 3-phosphate ⇌ H+ + Glycerol-3-phosphate + ddca in the cytosol. Lysophospholipase L1 (2-acylglycerophosphotidate, n-C12:0) (periplasm) (EC 3.1.1.5), no gene assigned.
- Glycerol-3-phosphate + CDP-1,2-dioctadecanoylglycerol ⇌ CMP + Phosphatidylglycerophosphate dioctadecanoyl in the cytosol. Phosphatidylglycerol synthase (n-C18:0) (EC 2.7.8.5), no gene assigned.
- H2O + Phosphatidylglycerophosphate dioctadecanoyl → H+ + Phosphate + Phosphatidylglycerol dioctadecanoyl in the cytosol. phosphatidylglycerol phosphate phosphatase (n-C18:0) (EC 3.1.3.27), no gene assigned.
- Glycerol-3-phosphate + Myristoyl-ACP → ACP + 1-tetradecanoyl-sn-glycerol 3-phosphate in the cytosol. glycerol-3-phosphate acyltransferase (C14:0) (EC 2.3.1.15), no gene assigned.
- 1-tetradecanoyl-sn-glycerol 3-phosphate + Myristoyl-ACP → ACP + 1,2-ditetradecanoyl-sn-glycerol 3-phosphate in the cytosol. 1-tetradecanoyl-sn-glycerol 3-phosphate O-acyltransferase (n-C14:0) (EC 2.3.1.51), no gene assigned.
- H2O + 2-tetradecanoyl-sn-glycerol 3-phosphate ⇌ H+ + Glycerol-3-phosphate + Myristic acid in the cytosol. Lysophospholipase L2 (2-acylglycerophosphotidate, n-C14:0) (EC 3.1.1.5), no gene assigned.
- Glycerol-3-phosphate + Ubiquinone-8 → Glycerone-phosphate + Ubiquinol-8 in the cytosol. glycerol-3-phosphate dehydrogenase (ubiquinone-8) (EC 1.1.5.3), no gene assigned.
- H2O + 2-hexadecanoyl-sn-glycerol 3-phosphate ⇌ H+ + Glycerol-3-phosphate + Palmitate in the cytosol. Lysophospholipase L2 (2-acylglycerophosphotidate, n-C16:0) (EC 3.1.1.5), no gene assigned.
- Glycerol-3-phosphate + Tetradecenoyl-ACP → ACP + 1-tetradec-7-enoyl-sn-glycerol 3-phosphate in the cytosol. glycerol-3-phosphate acyltransferase (C14:1) (EC 2.3.1.15), no gene assigned.
- Tetradecenoyl-ACP + 1-tetradec-7-enoyl-sn-glycerol 3-phosphate → ACP + 1,2-ditetradec-7-enoyl-sn-glycerol 3-phosphate in the cytosol. 1-tetradec-7-enoyl-sn-glycerol 3-phosphate O-acyltransferase (n-C14:1) (EC 2.3.1.51), no gene assigned.
- CTP + 1,2-ditetradec-7-enoyl-sn-glycerol 3-phosphate ⇌ PPi + CDP-1,2-ditetradec-7-enoylglycerol in the cytosol. CDP-diacylglycerol synthetase (n-C14:1) (EC 2.7.7.41), no gene assigned.
- L-Serine + CDP-1,2-ditetradec-7-enoylglycerol → H+ + CMP + phosphatidylserine ditetradec-7-enoyl in the cytosol. Phosphatidylserine syntase (n-C14:1) (EC 2.7.8.8), no gene assigned.
- 2 H+ + phosphatidylserine ditetradec-7-enoyl ⇌ CO2 + phosphatidylethanolamine ditetradec-7-enoyl in the cytosol. Phosphatidylserine decarboxylase (n-C14:1) (EC 4.1.1.65), no gene assigned.
- ATP + 1,2-Diacyl-sn-glycerol ditetradec-7-enoyl ⇌ ADP + 1,2-ditetradec-7-enoyl-sn-glycerol 3-phosphate in the cytosol. diacylglycerol kinase (n-C14:1) (EC 2.7.1.107), no gene assigned.
- H2O + 1-tetradec-7-enoyl-sn-glycerol 3-phosphate → H+ + Glycerol-3-phosphate + tetradecenoate in the cytosol. Lysophospholipase L1 (2-acylglycerophosphotidate, n-C14:1) (periplasm) (EC 3.1.1.5), no gene assigned.
- Glycerol-3-phosphate + CDP-1,2-dihexadec-9-enoylglycerol ⇌ CMP + Phosphatidylglycerophosphate dihexadec-9-enoyl in the cytosol. Phosphatidylglycerol synthase (n-C16:1) (EC 2.7.8.5), no gene assigned.
- H2O + Phosphatidylglycerophosphate dihexadec-9-enoyl → H+ + Phosphate + Phosphatidylglycerol dihexadec-9-enoyl in the cytosol. phosphatidylglycerol phosphate phosphatase (n-C16:1) (EC 3.1.3.27), no gene assigned.
- Glycerol-3-phosphate + Hexadecenoyl-ACP → 1-hexadec-9-enoyl-sn-glycerol 3-phosphate + ACP in the cytosol. glycerol-3-phosphate acyltransferase (C16:1) (EC 2.3.1.15), no gene assigned.
- 1-hexadec-9-enoyl-sn-glycerol 3-phosphate + Hexadecenoyl-ACP → ACP + 1,2-dihexadec-9-enoyl-sn-glycerol 3-phosphate in the cytosol. 1-hexadec-7-enoyl-sn-glycerol 3-phosphate O-acyltransferase (n-C16:1) (EC 2.3.1.51), no gene assigned.
- ATP + 1,2-Diacyl-sn-glycerol dihexadec-9-enoyl ⇌ ADP + 1,2-dihexadec-9-enoyl-sn-glycerol 3-phosphate in the cytosol. diacylglycerol kinase (n-C16:1) (EC 2.7.1.107), no gene assigned.
- CTP + 1,2-dihexadec-9-enoyl-sn-glycerol 3-phosphate ⇌ PPi + CDP-1,2-dihexadec-9-enoylglycerol in the cytosol. CDP-diacylglycerol synthetase (n-C16:1) (EC 2.7.7.41), no gene assigned.
- L-Serine + CDP-1,2-dihexadec-9-enoylglycerol → H+ + CMP + phosphatidylserine dihexadec-9-enoyl in the cytosol. Phosphatidylserine syntase (n-C16:1) (EC 2.7.8.8), no gene assigned.
- 2 H+ + phosphatidylserine dihexadec-9-enoyl ⇌ CO2 + phosphatidylethanolamine dihexadec-9enoyl in the cytosol. Phosphatidylserine decarboxylase (n-C16:1) (EC 4.1.1.65), no gene assigned.
- H2O + 1-Acyl-sn-glycero-3-phosphoethanolamine tetradec-7-enoyl ⇌ H+ + Glycerophosphoethanolamine + tetradecenoate in the cytosol. Lysophospholipase L1 (2-acylglycerophosphoethanolamine, n-C14:1) (periplasm) (EC 3.1.1.5), no gene assigned.
- H2O + 1-Acyl-sn-glycero-3-phosphoethanolamine hexadec-9-enoyl ⇌ H+ + hexadecenoate + Glycerophosphoethanolamine in the cytosol. Lysophospholipase L1 (2-acylglycerophosphoethanolamine, n-C16:1) (periplasm) (EC 3.1.1.5), no gene assigned.
- H2O + L-2-Lysophosphatidylethanolamine ⇌ H+ + octadecenoate + Glycerophosphoethanolamine in the cytosol. Lysophospholipase L1 (2-acylglycerophosphoethanolamine, n-C18:1) (periplasm) (EC 3.1.1.5), no gene assigned.
- H2O + 2-Acyl-sn-glycero-3-phosphoethanolamine octadec-11-enoyl ⇌ H+ + octadecenoate + Glycerophosphoethanolamine in the cytosol. Lysophospholipase L2 (2-acylglycerophosphoethanolamine, n-C18:1) (EC 3.1.1.5), no gene assigned.
- H2O + 1-Acyl-sn-glycero-3-phosphoethanolamine dodecanoyl ⇌ H+ + Glycerophosphoethanolamine + ddca in the cytosol. Lysophospholipase L1 (2-acylglycerophosphoethanolamine, n-C12:0) (periplasm) (EC 3.1.1.5), no gene assigned.
- H+ + H2O + L-2-Lysophosphatidylethanolamine ⇌ Glycerophosphoethanolamine + ocdca in the cytosol. Lysophospholipase L1 (2-acylglycerophosphoethanolamine, n-C18:0) (periplasm) (EC 3.1.1.5), no gene assigned.
- H2O + 1-Acyl-sn-glycero-3-phosphoethanolamine hexadecanoyl ⇌ H+ + Glycerophosphoethanolamine + Palmitate in the cytosol. Lysophospholipase L1 (2-acylglycerophosphoethanolamine, n-C16:0) (periplasm) (EC 3.1.1.5), no gene assigned.
- H2O + 2-Acyl-sn-glycero-3-phosphoethanolamine (n-C16:0) ⇌ H+ + Glycerophosphoethanolamine + Palmitate in the cytosol. Lysophospholipase L2 (2-acylglycerophosphoethanolamine, n-C16:0) (EC 3.1.1.5), no gene assigned.
- H2O + 2-Acyl-sn-glycero-3-phosphoglycerol hexadecanoyl ⇌ H+ + Glycerophosphoglycerol + Palmitate in the cytosol. Lysophospholipase L2 (2-acylglycerophosphoglycerol, n-C16:0) (EC 3.1.1.5), no gene assigned.
- H2O + 1-Acyl-sn-glycero-3-phosphoglycerol hexadecanoyl ⇌ H+ + Glycerophosphoglycerol + Palmitate in the cytosol. Lysophospholipase L1 (2-acylglycerophosphoglycerol, n-C16:0) (periplasm) (EC 3.1.1.5), no gene assigned.
- H+ [extracellular] + Palmitate [extracellular] ⇌ H+ [cytosol] + Palmitate [cytosol]. Hexadecanoate transport via proton symport, no gene assigned.
- H2O + 1-Acyl-sn-glycero-3-phosphoglycerol octadecanoyl ⇌ H+ + Glycerophosphoglycerol + ocdca in the cytosol. Lysophospholipase L1 (2-acylglycerophosphoglycerol, n-C18:0) (periplasm) (EC 3.1.1.5), no gene assigned.
- H2O + 2-Acyl-sn-glycero-3-phosphoglycerol octadecanoyl ⇌ H+ + Glycerophosphoglycerol + ocdca in the cytosol. Lysophospholipase L2 (2-acylglycerophosphoglycerol, n-C18:0) (EC 3.1.1.5), no gene assigned.
- H+ [extracellular] + ocdca [extracellular] ⇌ H+ [cytosol] + ocdca [cytosol]. Octadecanoate transport via proton symport, no gene assigned.
- H+ + ATP + CoA + ocdca → PPi + AMP + strcoa in the cytosol. fatty-acid--CoA ligase (octadecanoate) (EC 6.2.1.3), no gene assigned.
- 1-octadecanoyl-sn-glycerol 3-phosphate + strcoa → CoA + 1,2-dioctadecanoyl-sn-glycerol 3-phosphate in the cytosol. stearoyl-1-acylglycerol-3-phosphate O-acyltransferase (EC 2.3.1.51), no gene assigned.
- CTP + 1,2-dioctadecanoyl-sn-glycerol 3-phosphate ⇌ PPi + CDP-1,2-dioctadecanoylglycerol in the cytosol. CDP-diacylglycerol synthetase (n-C18:0) (EC 2.7.7.41), no gene assigned.
- L-Serine + CDP-1,2-dioctadecanoylglycerol → H+ + CMP + phosphatidylserine dioctadecanoyl in the cytosol. Phosphatidylserine syntase (n-C18:0) (EC 2.7.8.8), no gene assigned.
- 2 H+ + phosphatidylserine dioctadecanoyl ⇌ CO2 + phosphatidylethanolamine dioctadecanoyl in the cytosol. Phosphatidylserine decarboxylase (n-C18:0) (EC 4.1.1.65), no gene assigned.
- ATP + 1,2-Diacyl-sn-glycerol dioctadecanoyl ⇌ ADP + 1,2-dioctadecanoyl-sn-glycerol 3-phosphate in the cytosol. diacylglycerol kinase (n-C18:0) (EC 2.7.1.107), no gene assigned.
- H2O + 2-Acyl-sn-glycero-3-phosphoethanolamine (n-C18:0) ⇌ H+ + Glycerophosphoethanolamine + ocdca in the cytosol. Lysophospholipase L2 (2-acylglycerophosphoethanolamine, n-C18:0) (EC 3.1.1.5), no gene assigned.
- H2O + 2-Acyl-sn-glycero-3-phosphoethanolamine dodecanoyl ⇌ H+ + Glycerophosphoethanolamine + ddca in the cytosol. Lysophospholipase L2 (2-acylglycerophosphoethanolamine, n-C12:0) (EC 3.1.1.5), no gene assigned.
- H2O + 2-Acyl-sn-glycero-3-phosphoethanolamine hexadec-9-enoyl ⇌ H+ + hexadecenoate + Glycerophosphoethanolamine in the cytosol. Lysophospholipase L2 (2-acylglycerophosphoethanolamine, n-C16:1) (EC 3.1.1.5), no gene assigned.
- H2O + 1-Acyl-sn-glycero-3-phosphoethanolamine tetradecanoyl ⇌ H+ + Glycerophosphoethanolamine + Myristic acid in the cytosol. Lysophospholipase L1 (2-acylglycerophosphoethanolamine, n-C14:0) (periplasm) (EC 3.1.1.5), no gene assigned.
- H2O + 2-Acyl-sn-glycero-3-phosphoethanolamine tetradecanoyl ⇌ H+ + Glycerophosphoethanolamine + Myristic acid in the cytosol. Lysophospholipase L2 (2-acylglycerophosphoethanolamine, n-C14:0) (EC 3.1.1.5), no gene assigned.
- H+ + ATP + CoA + Myristic acid → PPi + AMP + Myristoyl-CoA in the cytosol. fatty-acid--CoA ligase (tetradecanoate) (EC 6.2.1.3), no gene assigned.
- H2O + 1-Acyl-sn-glycero-3-phosphoglycerol tetradecanoyl ⇌ H+ + Glycerophosphoglycerol + Myristic acid in the cytosol. Lysophospholipase L1 (2-acylglycerophosphoglycerol, n-C14:0) (periplasm) (EC 3.1.1.5), no gene assigned.
- H2O + 1-Acyl-sn-glycero-3-phosphoglycerol dodecanoyl ⇌ H+ + Glycerophosphoglycerol + ddca in the cytosol. Lysophospholipase L1 (2-acylglycerophosphoglycerol, n-C12:0) (periplasm) (EC 3.1.1.5), no gene assigned.
- H2O + 2-Acyl-sn-glycero-3-phosphoglycerol dodecanoyl ⇌ H+ + Glycerophosphoglycerol + ddca in the cytosol. Lysophospholipase L2 (2-acylglycerophosphoglycerol, n-C12:0) (EC 3.1.1.5), no gene assigned.
- H2O + 2-Acyl-sn-glycero-3-phosphoglycerol hexadec-9-enoyl ⇌ H+ + Glycerophosphoglycerol + hexadecenoate in the cytosol. Lysophospholipase L2 (2-acylglycerophosphoglycerol, n-C16:1) (EC 3.1.1.5), no gene assigned.
- H2O + 2-Acyl-sn-glycero-3-phosphoglycerol tetradecanoyl ⇌ H+ + Glycerophosphoglycerol + Myristic acid in the cytosol. Lysophospholipase L2 (2-acylglycerophosphoglycerol, n-C14:0) (EC 3.1.1.5), no gene assigned.
- H+ [extracellular] + Myristic acid [extracellular] ⇌ H+ [cytosol] + Myristic acid [cytosol]. Tetradecanoate transport via proton symport, no gene assigned.
- H+ + ATP + CoA + hexadecenoate → PPi + AMP + Hexadecenoyl-CoA in the cytosol. fatty-acid--CoA ligase (hexadecenoate), peroxisomal (EC 6.2.1.3), no gene assigned.
- H+ + ATP + CoA + octadecenoate → PPi + AMP + Octadecenoyl-CoA in the cytosol. fatty-acid--CoA ligase (octadecenoate) (EC 6.2.1.3), no gene assigned.
- 8 CoA + 8 H2O + 8 NAD + 7 O2 + Octadecenoyl-CoA → 8 H+ + 9 Acetyl-CoA + 8 NADH + 7 H2O2 in the cytosol. Fatty acid oxidation (double bond on odd num. carbon), peroxisomal, encoded by unknown gene.
- Acetyl-CoA + Carboxybiotin-carboxyl-carrier protein → Malonyl-CoA + Holo-[carboxylase] in the cytosol. Acetyl-CoA:carbon-dioxide ligase (ADP-forming) (EC 6.4.1.2), no gene assigned.
- ATP + H2CO3 + Holo-[carboxylase] ⇌ H+ + ADP + Phosphate + Carboxybiotin-carboxyl-carrier protein in the cytosol. biotin-carboxyl-carrier-protein:carbon-dioxide ligase (ADP-forming) (EC 6.3.4.14), no gene assigned.
- H+ + hexadecanoyl-acp + Malonyl-acyl-carrierprotein- → ACP + CO2 + 3-Oxooctodecanoyl-ACP in the cytosol. 3-Oxooctodecanoyl-ACP:malonyl-[acyl-carrier-protein] C-acyltransferase (decarboxylating) (EC 2.3.1.0), no gene assigned.
- H+ + NADPH + 3-Oxooctodecanoyl-ACP ⇌ NADP + 3-Hydroxyoctodecanoyl-ACP in the cytosol. 3-Hydroxyoctodecanoyl-ACP:NADP+ oxidoreductase (EC 1.1.1.0), no gene assigned.
- H+ + Malonyl-acyl-carrierprotein- + 9-methyl-decanoyl-ACP → ACP + CO2 + 11-methyl-3-oxo-dodecanoyl-ACP in the cytosol. 9-methyl-decanoyl-ACP:malonyl-[acyl-carrier-protein] C-acyltransferase (decarboxylating) (EC 2.3.1.0), no gene assigned.
- H+ + NADPH + 11-methyl-3-oxo-dodecanoyl-ACP ⇌ NADP + 11-methyl-3-hydroxy-dodecanoyl-ACP in the cytosol. 11-methyl-3-oxo-dodecanoyl-ACP:NADP+ oxidoreductase (EC 1.1.1.0), no gene assigned.
- 11-methyl-3-hydroxy-dodecanoyl-ACP → H2O + 11-methyl-trans-dodec-2-enoyl-ACP in the cytosol. 11-methyl-3-hydroxy-dodecanoyl-ACP hydro-lyase (EC 4.2.1.0), encoded by unknown gene.
- H+ + NADH + 11-methyl-trans-dodec-2-enoyl-ACP → NAD + 11-methyl-dodecanoyl-ACP in the cytosol. 11-methyl-trans-dodec-2-enoyl-ACP:NAD+ oxidoreductase (A-specific) (EC 1.3.1.0), no gene assigned.
- H+ + Malonyl-acyl-carrierprotein- + 11-methyl-dodecanoyl-ACP → ACP + CO2 + 13-methyl-3-oxo-tetra-decanoyl-ACP in the cytosol. 11-methyl-dodecanoyl-ACP:malonyl-[acyl-carrier-protein] C-acyltransferase (decarboxylating) (EC 2.3.1.0), no gene assigned.
- H+ + NADPH + 13-methyl-3-oxo-tetra-decanoyl-ACP ⇌ NADP + 13-methyl-3-hydroxy-tetra-decanoyl-ACP in the cytosol. 13-methyl-3-oxo-tetra-decanoyl-ACP:NADP+ oxidoreductase (EC 1.1.1.0), no gene assigned.
- 13-methyl-3-hydroxy-tetra-decanoyl-ACP → H2O + 13-methyl-trans-tetra-dec-2-enoyl-ACP in the cytosol. 13-methyl-3-hydroxy-tetra-decanoyl-ACP hydro-lyase (EC 4.2.1.0), encoded by unknown gene.
- H+ + NADH + 13-methyl-trans-tetra-dec-2-enoyl-ACP → NAD + 13-methyl-tetra-decanoyl-ACP in the cytosol. 13-methyl-trans-tetra-dec-2-enoyl-ACP:NAD+ oxidoreductase (A-specific) (EC 1.3.1.0), no gene assigned.
- H+ + Malonyl-acyl-carrierprotein- + 13-methyl-tetra-decanoyl-ACP → ACP + CO2 + 15-methyl-3-oxo-hexa-decanoyl-ACP in the cytosol. 13-methyl-tetra-decanoyl-ACP:malonyl-[acyl-carrier-protein] C-acyltransferase (decarboxylating) (EC 2.3.1.0), no gene assigned.
- H+ + NADPH + 15-methyl-3-oxo-hexa-decanoyl-ACP ⇌ NADP + 15-methyl-3-hydroxy-hexa-decanoyl-ACP in the cytosol. 15-methyl-3-oxo-hexa-decanoyl-ACP:NADP+ oxidoreductase (EC 1.1.1.0), no gene assigned.
- 15-methyl-3-hydroxy-hexa-decanoyl-ACP → H2O + 15-methyl-trans-hexa-dec-2-enoyl-ACP in the cytosol. 15-methyl-3-hydroxy-hexa-decanoyl-ACP hydro-lyase (EC 4.2.1.0), encoded by unknown gene.
- H+ + NADH + 15-methyl-trans-hexa-dec-2-enoyl-ACP → NAD + 15-methyl-hexa-decanoyl-ACP in the cytosol. 15-methyl-trans-hexa-dec-2-enoyl-ACP:NAD+ oxidoreductase (A-specific) (EC 1.3.1.0), no gene assigned.
- H+ + Malonyl-acyl-carrierprotein- + 4-methyl-hexanoyl-ACP → ACP + CO2 + 6-methyl-3-oxo-octanoyl-ACP in the cytosol. 4-methyl-hexanoyl-ACP:malonyl-[acyl-carrier-protein] C-acyltransferase (decarboxylating) (EC 2.3.1.0), no gene assigned.
- H+ + NADPH + 6-methyl-3-oxo-octanoyl-ACP ⇌ NADP + 6-methyl-3-hydroxy-octanoyl-ACP in the cytosol. 6-methyl-3-oxo-octanoyl-ACP:NADP+ oxidoreductase (EC 1.1.1.0), no gene assigned.
- 6-methyl-3-hydroxy-octanoyl-ACP → H2O + 6-methyl-trans-oct-2-enoyl-ACP in the cytosol. 6-methyl-3-hydroxy-octanoyl-ACP hydro-lyase (EC 4.2.1.0), encoded by unknown gene.
- H+ + NADH + 6-methyl-trans-oct-2-enoyl-ACP → NAD + 6-methyl-octanoyl-ACP in the cytosol. 6-methyl-trans-oct-2-enoyl-ACP:NAD+ oxidoreductase (A-specific) (EC 1.3.1.0), no gene assigned.
- H+ + Malonyl-acyl-carrierprotein- + 6-methyl-octanoyl-ACP → ACP + CO2 + 8-methyl-3-oxo-decanoyl-ACP in the cytosol. 6-methyl-octanoyl-ACP:malonyl-[acyl-carrier-protein] C-acyltransferase (decarboxylating) (EC 2.3.1.0), no gene assigned.
- H+ + NADPH + 8-methyl-3-oxo-decanoyl-ACP ⇌ NADP + 8-methyl-3-hydroxy-decanoyl-ACP in the cytosol. 8-methyl-3-oxo-decanoyl-ACP:NADP+ oxidoreductase (EC 1.1.1.0), no gene assigned.
- 8-methyl-3-hydroxy-decanoyl-ACP → H2O + 8-methyl-trans-dec-2-enoyl-ACP in the cytosol. 8-methyl-3-hydroxy-decanoyl-ACP hydro-lyase (EC 4.2.1.0), encoded by unknown gene.
- H+ + NADH + 8-methyl-trans-dec-2-enoyl-ACP → NAD + 8-methyl-decanoyl-ACP in the cytosol. 8-methyl-trans-dec-2-enoyl-ACP:NAD+ oxidoreductase (A-specific) (EC 1.3.1.0), no gene assigned.
- H+ + Malonyl-acyl-carrierprotein- + 8-methyl-decanoyl-ACP → ACP + CO2 + 10-methyl-3-oxo-dodecanoyl-ACP in the cytosol. 8-methyl-decanoyl-ACP:malonyl-[acyl-carrier-protein] C-acyltransferase (decarboxylating) (EC 2.3.1.0), no gene assigned.
- H+ + NADPH + 10-methyl-3-oxo-dodecanoyl-ACP ⇌ NADP + 10-methyl-3-hydroxy-dodecanoyl-ACP in the cytosol. 10-methyl-3-oxo-dodecanoyl-ACP:NADP+ oxidoreductase (EC 1.1.1.0), no gene assigned.
- 10-methyl-3-hydroxy-dodecanoyl-ACP → H2O + 10-methyl-trans-dodec-2-enoyl-ACP in the cytosol. 10-methyl-3-hydroxy-dodecanoyl-ACP hydro-lyase (EC 4.2.1.0), encoded by unknown gene.
- H+ + NADH + 10-methyl-trans-dodec-2-enoyl-ACP → NAD + 10-methyl-dodecanoyl-ACP in the cytosol. 10-methyl-trans-dodec-2-enoyl-ACP:NAD+ oxidoreductase (A-specific) (EC 1.3.1.0), no gene assigned.
- H+ + Malonyl-acyl-carrierprotein- + 10-methyl-dodecanoyl-ACP → ACP + CO2 + 12-methyl-3-oxo-tetra-decanoyl-ACP in the cytosol. 10-methyl-dodecanoyl-ACP:malonyl-[acyl-carrier-protein] C-acyltransferase (decarboxylating) (EC 2.3.1.0), no gene assigned.
- H+ + NADPH + 12-methyl-3-oxo-tetra-decanoyl-ACP ⇌ NADP + 12-methyl-3-hydroxy-tetra-decanoyl-ACP in the cytosol. 12-methyl-3-oxo-tetra-decanoyl-ACP:NADP+ oxidoreductase (EC 1.1.1.0), no gene assigned.
- 12-methyl-3-hydroxy-tetra-decanoyl-ACP → H2O + 12-methyl-trans-tetra-dec-2-enoyl-ACP in the cytosol. 12-methyl-3-hydroxy-tetra-decanoyl-ACP hydro-lyase (EC 4.2.1.0), encoded by unknown gene.
- H+ + NADH + 12-methyl-trans-tetra-dec-2-enoyl-ACP → NAD + 12-methyl-tetra-decanoyl-ACP in the cytosol. 12-methyl-trans-tetra-dec-2-enoyl-ACP:NAD+ oxidoreductase (A-specific) (EC 1.3.1.0), no gene assigned.
- H+ + Malonyl-acyl-carrierprotein- + 12-methyl-tetra-decanoyl-ACP → ACP + CO2 + 14-methyl-3-oxo-hexa-decanoyl-ACP in the cytosol. 12-methyl-tetra-decanoyl-ACP:malonyl-[acyl-carrier-protein] C-acyltransferase (decarboxylating) (EC 2.3.1.0), no gene assigned.
- H+ + NADPH + 14-methyl-3-oxo-hexa-decanoyl-ACP ⇌ NADP + 14-methyl-3-hydroxy-hexa-decanoyl-ACP in the cytosol. 14-methyl-3-oxo-hexa-decanoyl-ACP:NADP+ oxidoreductase (EC 1.1.1.0), no gene assigned.
- 14-methyl-3-hydroxy-hexa-decanoyl-ACP → H2O + 14-methyl-trans-hexa-dec-2-enoyl-ACP in the cytosol. 14-methyl-3-hydroxy-hexa-decanoyl-ACP hydro-lyase (EC 4.2.1.0), encoded by unknown gene.
- H+ + NADH + 14-methyl-trans-hexa-dec-2-enoyl-ACP → NAD + 14-methyl-hexa-decanoyl-ACP in the cytosol. 14-methyl-trans-hexa-dec-2-enoyl-ACP:NAD+ oxidoreductase (A-specific) (EC 1.3.1.0), no gene assigned.
- H+ + Malonyl-acyl-carrierprotein- + 6-methyl-heptanoyl-ACP → ACP + CO2 + 8-methyl-3-oxo-nonanoyl-ACP in the cytosol. 6-methyl-heptanoyl-ACP:malonyl-[acyl-carrier-protein] C-acyltransferase (decarboxylating) (EC 2.3.1.0), no gene assigned.
- H+ + NADPH + 8-methyl-3-oxo-nonanoyl-ACP ⇌ NADP + 8-methyl-3-hydroxy-nonanoyl-ACP in the cytosol. 8-methyl-3-oxo-nonanoyl-ACP:NADP+ oxidoreductase (EC 1.1.1.0), no gene assigned.
- H+ + Malonyl-acyl-carrierprotein- + 8-methyl-nonanoyl-ACP → ACP + 10-methyl-3-oxo-undecanoyl-ACP + CO2 in the cytosol. 8-methyl-nonanoyl-ACP:malonyl-[acyl-carrier-protein] C-acyltransferase (decarboxylating) (EC 2.3.1.0), no gene assigned.
- H+ + NADPH + 10-methyl-3-oxo-undecanoyl-ACP ⇌ NADP + 10-methyl-3-hydroxy-undecanoyl-ACP in the cytosol. 10-methyl-3-oxo-undecanoyl-ACP:NADP+ oxidoreductase (EC 1.1.1.0), no gene assigned.
- H+ + Malonyl-acyl-carrierprotein- + 7-methyl-octanoyl-ACP → ACP + CO2 + 9-methyl-3-oxo-decanoyl-ACP in the cytosol. 7-methyl-octanoyl-ACP:malonyl-[acyl-carrier-protein] C-acyltransferase (decarboxylating) (EC 2.3.1.0), no gene assigned.
- H+ + NADPH + 9-methyl-3-oxo-decanoyl-ACP ⇌ NADP + 9-methyl-3-hydroxy-decanoyl-ACP in the cytosol. 9-methyl-3-oxo-decanoyl-ACP:NADP+ oxidoreductase (EC 1.1.1.0), no gene assigned.
- 9-methyl-3-hydroxy-decanoyl-ACP → H2O + 9-methyl-trans-dec-2-enoyl-ACP in the cytosol. 9-methyl-3-hydroxy-decanoyl-ACP hydro-lyase (EC 4.2.1.0), encoded by unknown gene.
- H+ + NADH + 9-methyl-trans-dec-2-enoyl-ACP → NAD + 9-methyl-decanoyl-ACP in the cytosol. 9-methyl-trans-dec-2-enoyl-ACP:NAD+ oxidoreductase (A-specific) (EC 1.3.1.0), no gene assigned.
- H+ + Malonyl-acyl-carrierprotein- + 4-methyl-pentanoyl-ACP → ACP + CO2 + 6-methyl-3-oxo-heptanoyl-ACP in the cytosol. 4-methyl-pentanoyl-ACP:malonyl-[acyl-carrier-protein] C-acyltransferase (decarboxylating) (EC 2.3.1.0), no gene assigned.
- H+ + NADPH + 6-methyl-3-oxo-heptanoyl-ACP ⇌ NADP + 6-methyl-3-hydroxy-heptanoyl-ACP in the cytosol. 6-methyl-3-oxo-heptanoyl-ACP:NADP+ oxidoreductase (EC 1.1.1.0), no gene assigned.
- H+ + Malonyl-acyl-carrierprotein- + 5-methyl-hexanoyl-ACP → ACP + CO2 + 7-methyl-3-oxo-octanoyl-ACP in the cytosol. 5-methyl-hexanoyl-ACP:malonyl-[acyl-carrier-protein] C-acyltransferase (decarboxylating) (EC 2.3.1.0), no gene assigned.
- H+ + NADPH + 7-methyl-3-oxo-octanoyl-ACP ⇌ NADP + 7-methyl-3-hydroxy-octanoyl-ACP in the cytosol. 7-methyl-3-oxo-octanoyl-ACP:NADP+ oxidoreductase (EC 1.1.1.0), no gene assigned.
- 7-methyl-3-hydroxy-octanoyl-ACP → H2O + 7-methyl-trans-oct-2-enoyl-ACP in the cytosol. 7-methyl-3-hydroxy-octanoyl-ACP hydro-lyase (EC 4.2.1.0), encoded by unknown gene.
- H+ + NADH + 7-methyl-trans-oct-2-enoyl-ACP → NAD + 7-methyl-octanoyl-ACP in the cytosol. 7-methyl-trans-oct-2-enoyl-ACP:NAD+ oxidoreductase (A-specific) (EC 1.3.1.0), no gene assigned.
- H+ + Malonyl-acyl-carrierprotein- + 12-methyl-tridecanoyl-ACP → ACP + CO2 + 14-methyl-3-oxo-pentadecanoyl-ACP in the cytosol. 12-methyl-tridecanoyl-ACP:malonyl-[acyl-carrier-protein] C-acyltransferase (decarboxylating) (EC 2.3.1.0), no gene assigned.
- H+ + NADPH + 14-methyl-3-oxo-pentadecanoyl-ACP ⇌ NADP + 14-methyl-3-hydroxy-pentadecanoyl-ACP in the cytosol. 14-methyl-3-oxo-pentadecanoyl-ACP:NADP+ oxidoreductase (EC 1.1.1.0), no gene assigned.
- H+ + 10-methyl-undecanoyl-ACP + Malonyl-acyl-carrierprotein- → ACP + CO2 + 12-methyl-3-oxo-tridecanoyl-ACP in the cytosol. 10-methyl-undecanoyl-ACP:malonyl-[acyl-carrier-protein] C-acyltransferase (decarboxylating) (EC 2.3.1.0), no gene assigned.
- H+ + NADPH + 12-methyl-3-oxo-tridecanoyl-ACP ⇌ NADP + 12-methyl-3-hydroxy-tridecanoyl-ACP in the cytosol. 12-methyl-3-oxo-tridecanoyl-ACP:NADP+ oxidoreductase (EC 1.1.1.0), no gene assigned.
- H+ + NADPH + 4-methyl-3-oxo-hexanoyl-ACP ⇌ NADP + 4-methyl-3-hydroxy-hexanoyl-ACP in the cytosol. 4-methyl-3-oxo-hexanoyl-ACP:NADP+ oxidoreductase (EC 1.1.1.0), no gene assigned.
- 4-methyl-3-hydroxy-hexanoyl-ACP → H2O + 4-methyl-trans-hex-2-enoyl-ACP in the cytosol. 4-methyl-3-hydroxy-hexanoyl-ACP hydro-lyase (EC 4.2.1.0), encoded by unknown gene.
- H+ + NADH + 4-methyl-trans-hex-2-enoyl-ACP → NAD + 4-methyl-hexanoyl-ACP in the cytosol. 4-methyl-trans-hex-2-enoyl-ACP:NAD+ oxidoreductase (A-specific) (EC 1.3.1.0), no gene assigned.
- H+ + NADPH + 5-methyl-3-oxo-hexanoyl-ACP ⇌ NADP + 5-methyl-3-hydroxy-hexanoyl-ACP in the cytosol. 5-methyl-3-oxo-hexanoyl-ACP:NADP+ oxidoreductase (EC 1.1.1.0), no gene assigned.
- 5-methyl-3-hydroxy-hexanoyl-ACP → H2O + 5-methyl-trans-hex-2-enoyl-ACP in the cytosol. 5-methyl-3-hydroxy-hexanoyl-ACP hydro-lyase (EC 4.2.1.0), encoded by unknown gene.
- H+ + NADH + 5-methyl-trans-hex-2-enoyl-ACP → NAD + 5-methyl-hexanoyl-ACP in the cytosol. 5-methyl-trans-hex-2-enoyl-ACP:NAD+ oxidoreductase (A-specific) (EC 1.3.1.0), no gene assigned.
- 1-octadec-11-enoyl-sn-glycerol 3-phosphate + Octadecenoyl-ACP → ACP + 1,2-dioctadec-11-enoyl-sn-glycerol 3-phosphate in the cytosol. 1-octadec-7-enoyl-sn-glycerol 3-phosphate O-acyltransferase (n-C18:1) (EC 2.3.1.51), no gene assigned.
- CTP + 1,2-dioctadec-11-enoyl-sn-glycerol 3-phosphate ⇌ PPi + CDP-1,2-dioctadec-11-enoylglycerol in the cytosol. CDP-diacylglycerol synthetase (n-C18:1) (EC 2.7.7.41), no gene assigned.
- L-Serine + CDP-1,2-dioctadec-11-enoylglycerol → H+ + CMP + phosphatidylserine dioctadec-11-enoyl in the cytosol. Phosphatidylserine syntase (n-C18:1) (EC 2.7.8.8), no gene assigned.
- 2 H+ + phosphatidylserine dioctadec-11-enoyl ⇌ CO2 + phosphatidylethanolamine dioctadec-11-enoyl in the cytosol. Phosphatidylserine decarboxylase (n-C18:1) (EC 4.1.1.65), no gene assigned.
- ATP + 1,2-Diacyl-sn-glycerol dioctadec-11-enoyl ⇌ ADP + 1,2-dioctadec-11-enoyl-sn-glycerol 3-phosphate in the cytosol. diacylglycerol kinase (n-C18:1) (EC 2.7.1.107), no gene assigned.
- Octadecanoyl-ACP + 1-octadecanoyl-sn-glycerol 3-phosphate → ACP + 1,2-dioctadecanoyl-sn-glycerol 3-phosphate in the cytosol. 1-octadecanoyl-sn-glycerol 3-phosphate O-acyltransferase (n-C18:0) (EC 2.3.1.51), no gene assigned.
- 1-hexadecanoyl-sn-glycerol 3-phosphate + Palmitoyl-ACP → ACP + 1,2-dihexadecanoyl-sn-glycerol 3-phosphate in the cytosol. 1-hexadecanoyl-sn-glycerol 3-phosphate O-acyltransferase (n-C16:0) (EC 2.3.1.51), no gene assigned.
- H+ + NADPH + 4-methyl-3-oxo-pentanoyl-ACP ⇌ NADP + 4-methyl-3-hydroxy-pentanoyl-ACP in the cytosol. 4-methyl-3-oxo-pentanoyl-ACP:NADP+ oxidoreductase (EC 1.1.1.0), no gene assigned.
- ATP [cytosol] + H2O [cytosol] + met-L-ala-L [extracellular] → H+ [cytosol] + ADP [cytosol] + met-L-ala-L [cytosol] + Phosphate [cytosol]. Dipeptide transport via ABC system (met-ala) (EC 3.A.1.5.-), no gene assigned.
- ATP [cytosol] + H2O [cytosol] + Ala-Leu [extracellular] → H+ [cytosol] + ADP [cytosol] + Phosphate [cytosol] + Ala-Leu [cytosol]. Dipeptide transport via ABC system (ala-leu) (EC 3.6.3.23), no gene assigned.
- H2O + Ala-Leu → L-Alanine + L-Leucine in the cytosol. aminopeptidase (EC 3.4.13.18), no gene assigned.
- ATP [cytosol] + H2O [cytosol] + Gly-Cys [extracellular] → ADP [cytosol] + Phosphate [cytosol] + Gly-Cys [cytosol]. Gly-Cys ABC transporters (EC 3.A.1.5.-), no gene assigned.
- 2 H+ [extracellular] + NADP [cytosol] + NADH [cytosol] ⇌ 2 H+ [cytosol] + NAD [cytosol] + NADPH [cytosol]. NAD(P) transhydrogenase (EC 1.6.1.1), no gene assigned.
- ATP [cytosol] + H2O [cytosol] + L-methionine R-oxide [extracellular] → H+ [cytosol] + ADP [cytosol] + Phosphate [cytosol] + L-methionine R-oxide [cytosol]. L-methionine R-oxide transport via ABC system, no gene assigned.
- H+ [extracellular] + Choline [extracellular] ⇌ H+ [cytosol] + Choline [cytosol]. choline transport via proton symport, no gene assigned.
- ATP [cytosol] + H2O [cytosol] + fe3 [extracellular] + 2 Citrate [extracellular] → H+ [cytosol] + ADP [cytosol] + Phosphate [cytosol] + fe3 [cytosol] + 2 Citrate [cytosol]. iron (III) dicitrate transport via ABC system, no gene assigned.
- H+ + NADH + 10-methyl-trans-undec-2-enoyl-ACP → NAD + 10-methyl-undecanoyl-ACP in the cytosol. 10-methyl-trans-undec-2-enoyl-ACP:NAD+ oxidoreductase (A-specific) (EC 1.3.1.0), no gene assigned.
- ATP + AIR + H2CO3 → H+ + ADP + Phosphate + 5'-Phosphoribosyl-4-carboxy-5-aminoimidazole in the cytosol. NCAIR synthetase and NCAIR mutase, no gene assigned.
- H+ [extracellular] + Inosine [extracellular] ⇌ H+ [cytosol] + Inosine [cytosol]. INSt2r, no gene assigned.
- ATP [cytosol] + H2O [cytosol] + Gly-Tyr [extracellular] → ADP [cytosol] + Phosphate [cytosol] + Gly-Tyr [cytosol]. Gly-Try ABC transporters (EC 3.A.1.5.-), no gene assigned.
- ATP [cytosol] + H2O [cytosol] + Sulfate [extracellular] → H+ [cytosol] + ADP [cytosol] + Phosphate [cytosol] + Sulfate [cytosol]. Sulfate-ABC transport (EC 3.6.3.25), no gene assigned.
- ATP + H2O + GTP + Sulfate ⇌ PPi + Phosphate + GDP + APS in the cytosol. Sulfate adenyltransferase (EC 2.7.7.4), no gene assigned.
- trdrd + APS ⇌ trdox + Sulfite + AMP in the cytosol. APSPTi (EC 1.8.4.10), no gene assigned.
- H2O + trdox + Peptide-L-methionine ⇌ trdrd + Peptide-L-methionine (R)-S-oxide in the cytosol. peptide-methionine:thioredoxin-disulfide S-oxidoreductase (EC 1.8.4.12), no gene assigned.